Dietary fiber binding in Homo sapiens
Subsystem of blankName (saracardoso/Metabolic_Models), a genome-scale metabolic model of Homo sapiens. It holds 12 reactions.

- glycocholate + Beta-Glucans => Beta Glucan-Glycocholate Complex in the extracellular. Binding of Betaglucans with Glycocholate, no gene assigned. PMID 19119839, 19337540, 17251929. MetaNetX MNXR96244. Closed in the default model.
- taurocholate + Beta-Glucans => Beta Glucan-Taurocholic Acid Complex in the extracellular. Binding of Betaglucans with Taurocholate, no gene assigned. PMID 19119839, 19337540, 17251929. MetaNetX MNXR96245. Closed in the default model.
- Beta-Glucans + taurodeoxycholate => Beta Glucan-Taurodeoxycholic Acid Complex in the extracellular. Binding of Betaglucans with Taurodeoxycholate, no gene assigned. PMID 19119839, 19337540, 17251929. MetaNetX MNXR96246. Closed in the default model.
- 3alpha,12alpha-dihydroxy-5beta-cholanate + Gums => Guar Gum-Deoxyxholic Acid Complex in the extracellular. Binding of Guar Gums with Deoxyxholic Acid, no gene assigned. PMID 21611850, 7825524. MetaNetX MNXR100477. Closed in the default model.
- glycocholate + Gums => Guar Gum-Glycocholate Complex in the extracellular. Binding of Guar Gums with Glycocholate, no gene assigned. PMID 21611850, 7825524. MetaNetX MNXR100478. Closed in the default model.
- taurocholate + Gums => Guar Gum-Taurocholic Acid Complex in the extracellular. Binding of Guar Gums with Taurocholate, no gene assigned. PMID 21611850, 7825524. MetaNetX MNXR100479. Closed in the default model.
- H+ + 3alpha,12alpha-dihydroxy-5beta-cholanate + Pectin => Pectin-Deoxycholic Acid Complex in the extracellular. Binding of Pectins with Deoxycholic Acid, no gene assigned. PMID 16925468, 12537466, 9808647. MetaNetX MNXR102463. Closed in the default model.
- glycocholate + H+ + Pectin => Pectin-Glycocholate Complex in the extracellular. Binding of Pectins with Glycocholate, no gene assigned. PMID 16925468, 12537466, 9808647. MetaNetX MNXR102464. Closed in the default model.
- H+ + taurocholate + Pectin => Pectin-Taurocholic Acid Complex in the extracellular. Binding of Pectins with Taurocholate, no gene assigned. PMID 16925468, 12537466, 9808647. MetaNetX MNXR102466. Closed in the default model.
- glycocholate + Psyllium => Psillium-Glycocholic Acid Complex in the extracellular. Binding of Psyllium with Glycocholate, no gene assigned. MetaNetX MNXR103312. Closed in the default model.
- taurocholate + Psyllium => Psyllium-Taurocholic Acid Complex in the extracellular. Binding of Psyllium with Taurocholate, no gene assigned. MetaNetX MNXR103313. Closed in the default model.
- taurodeoxycholate + Psyllium => Psyllium-Taurodeoxycholic Acid Complex in the extracellular. Binding of Psyllium with Taurodeoxycholate, no gene assigned. MetaNetX MNXR103314. Closed in the default model.